One subsystem of AGORA 1.03 Clostridium butyricum E4 str. BoNT E BL5262, a genome-scale metabolic model of Clostridium butyricum E4 str. BoNT E BL5262: 11 reactions and 7 genes.

- Acetoacetyl-CoA + acetate <-> acetoacetate + Acetyl-CoA in the cytosol. Acetyl-CoA:acetoacetyl-CoA transferase, reversible, encoded by unknown gene and (g.2662.peg.1100 or g.2662.peg.2187).
- acetate + Butanoyl-CoA <-> Acetyl-CoA + butyrate in the cytosol. Acetyl-CoA:butyrate-CoA transferase, reversible, encoded by unknown gene and (g.2662.peg.1100 or g.2662.peg.2187).
- ATP + butyrate <-> ADP + Butanoyl phosphate in the cytosol. Butyrate kinase, reversible (EC 2.7.2.7), encoded by g.2662.peg.803.
- Butanoyl-CoA + hydrogenphosphate <-> Butanoyl phosphate + Coenzyme A in the cytosol. Phosphate butyryltransferase (EC 2.3.1.19), no gene assigned.
- crotonoyl-CoA(4-) + proton + Nicotinamide adenine dinucleotide - reduced -> Butanoyl-CoA + Nicotinamide adenine dinucleotide in the cytosol. acyl-CoA dehydrogenase (butanoyl-CoA), encoded by g.2662.peg.688 or g.2662.peg.2408.
- crotonoyl-CoA(4-) + Oxidized ferredoxin + 2 proton + 2 Nicotinamide adenine dinucleotide - reduced <-> Butanoyl-CoA + Reduced ferredoxin + 2 Nicotinamide adenine dinucleotide in the cytosol. Conversion of crotonoyl-CoA to butyryl-CoA by Bcd-Etf complex, no gene assigned.
- Reduced ferredoxin [cytosol] + Nicotinamide adenine dinucleotide [cytosol] <-> Oxidized ferredoxin [cytosol] + proton [extracellular space] + Nicotinamide adenine dinucleotide - reduced [cytosol]. Ferredoxin:NAD oxidoreductase, generating a proton motive force, no gene assigned.
- R R 2 3 Butanediol + Nicotinamide adenine dinucleotide <-> (R)-Acetoin + proton + Nicotinamide adenine dinucleotide - reduced in the cytosol. R R butanediol dehydrogenase (EC 1.1.1.4), encoded by g.2662.peg.2150.
- Acetoacetyl-CoA + proton + Nicotinamide adenine dinucleotide phosphate - reduced -> (S)-3-hydroxybutanoyl-CoA(4-) + Nicotinamide adenine dinucleotide phosphate in the cytosol. acetoacetyl-CoA reductase reversible, encoded by g.2662.peg.569.
- (S)-3-hydroxybutanoyl-CoA(4-) <-> (R)-3-hydroxybutanoyl-CoA(4-) in the cytosol. (S)-3-Hydroxybutanoyl-coa[c] 3-epimerase, no gene assigned.
- (S,S)-2,3-Butanediol + Nicotinamide adenine dinucleotide <-> (S)-Acetoin + proton + Nicotinamide adenine dinucleotide - reduced in the cytosol. (S,S)-Butane-2,3-diol:NAD+ oxidoreductase, encoded by g.2662.peg.2150.

Subsystem: Butanoate metabolism